A KEGG organism pathway
Organism: Cupriavidus sp. DF5525 (Prokaryotes > Bacteria > Betaproteobacteria > Cupriavidus)
The steps and any description are KEGG's general ones. This genome's genes are matched to them by orthology.
Only part of this genome's gene assignments is listed here.

[Reactions]
* dTDP-glucose => dTDP-4-oxo-6-deoxy-D-glucose. dTDP-glucose <=> dTDP-4-oxo-6-deoxy-D-glucose + H2O (R06513, EC 4.2.1.46). Catalysed by dTDP-glucose 4,6-dehydratase: rfbB (ABNX08_017145).

This pathway is Biosynthesis of vancomycin group antibiotics - Cupriavidus sp. DF5525.
KEGG pathway cupd01055
Class: Metabolism > Metabolism of terpenoids and polyketides
